One subsystem of phe_o2 (SBRG/MetPath), a genome-scale metabolic model of Escherichia coli str. K-12 substr. MG1655: 140 reactions and 78 genes.

- 2',3'-Cyclic UMP + H2O => 3'-UMP + H+ in the periplasm. 2',3'-cyclic-nucleotide phosphodiesterase (UMP) (periplasm) (EC 3.1.4.16), encoded by cpdB.
- 3'-UMP + H2O => Phosphate + Uridine in the periplasm. 3'-nucleotidase (UMP) (periplasm) (EC 3.1.3.6), encoded by cpdB.
- 2',3'-Cyclic CMP + H2O => 3'-cmp + H+ in the periplasm. 2',3'-cyclic-nucleotide phosphodiesterase (CMP) (periplasm) (EC 3.1.4.16), encoded by cpdB.
- 3'-cmp + H2O => Cytidine + Phosphate in the periplasm. 3'-nucleotidase (CMP) (periplasm) (EC 3.1.3.6), encoded by cpdB.
- 2',3'-Cyclic AMP + H2O => 3'-AMP + H+ in the periplasm. 2',3'-cyclic-nucleotide phosphodiesterase (AMP) (periplasm) (EC 3.1.4.16), encoded by cpdB.
- 3'-AMP + H2O => Adenosine + Phosphate in the periplasm. 3'-nucleotidase (AMP) (periplasm) (EC 3.1.3.6), encoded by cpdB.
- 2',3'-Cyclic GMP + H2O => 3'-GMP + H+ in the periplasm. 2',3'-cyclic-nucleotide phosphodiesterase (GMP) (periplasm) (EC 3.1.4.16), encoded by cpdB.
- 3'-GMP + H2O => Guanosine + Phosphate in the periplasm. 3'-nucleotidase (GMP) (periplasm) (EC 3.1.3.6), encoded by cpdB.
- AMP + ATP <=> 2 ADP in the cytosol. Adenylate kinase (EC 2.7.4.3), encoded by adk.
- AMP + GTP <=> ADP + GDP in the cytosol. Adentylate kinase (GTP) (EC 2.7.4.10, 2.7.4.4), encoded by adk.
- ATP => CAMP + Diphosphate in the cytosol. Adenylate cyclase (EC 4.6.1.1), encoded by cyaA.
- CAMP + H2O => AMP + H+ in the cytosol. 3',5'-cyclic-nucleotide phosphodiesterase (EC 3.1.4.17, 3.1.4.53), encoded by dosP.
- ADPribose + H2O => AMP + 2 H+ + Alpha-D-Ribose 5-phosphate in the cytosol. ADPribose diphosphatase (EC 3.6.1.13), encoded by nudE or nudF.
- AMP + H2O => Adenine + Alpha-D-Ribose 5-phosphate in the cytosol. AMP nucleosidase (EC 3.2.2.4), encoded by amn.
- Adenine + H+ + H2O => Hypoxanthine + Ammonium in the cytosol. Adenine deaminase (EC 3.5.4.2), encoded by adeD.
- H2O + Hypoxanthine + Nicotinamide adenine dinucleotide => H+ + Nicotinamide adenine dinucleotide - reduced + Xanthine in the cytosol. Hypoxanthine dehydrogenase (EC 1.17.1.4), encoded by xdhA and xdhB and xdhC.
- Phosphate + Xanthosine <=> Alpha-D-Ribose 1-phosphate + Xanthine in the cytosol. Purine-nucleoside phosphorylase (Xanthosine) (EC 2.4.2.-, 2.4.2.1), encoded by xapA.
- Adenosine + Phosphate <=> Adenine + Alpha-D-Ribose 1-phosphate in the cytosol. Purine-nucleoside phosphorylase (Adenosine) (EC 2.4.2.1), encoded by deoD.
- Adenine + 5-Phospho-alpha-D-ribose 1-diphosphate => AMP + Diphosphate in the cytosol. Adenine phosphoribosyltransferase (EC 2.4.2.7, 2.4.2.8), encoded by apt.
- Deoxyadenosine + Phosphate <=> 2-Deoxy-D-ribose 1-phosphate + Adenine in the cytosol. Purine-nucleoside phosphorylase (Deoxyadenosine) (EC 2.4.2.1), encoded by deoD.
- Deoxyuridine + Phosphate <=> 2-Deoxy-D-ribose 1-phosphate + Uracil in the cytosol. Deoxyuridine phosphorylase (EC 2.4.2.1, 2.4.2.2, 2.4.2.3), encoded by deoA or deoD.
- Deoxyguanosine + Phosphate <=> 2-Deoxy-D-ribose 1-phosphate + Guanine in the cytosol. Purine-nucleoside phosphorylase (Deoxyguanosine) (EC 2.4.2.1, 2.4.2.4), encoded by xapA or deoD.
- Deoxyinosine + Phosphate <=> 2-Deoxy-D-ribose 1-phosphate + Hypoxanthine in the cytosol. Purine-nucleoside phosphorylase (Deoxyinosine) (EC 2.4.2.1, 2.4.2.4), encoded by xapA or deoD.
- Phosphate + Thymidine <=> 2-Deoxy-D-ribose 1-phosphate + Thymine in the cytosol. Thymidine phosphorylase (EC 2.4.2.2, 2.4.2.4), encoded by deoA.
- Hypoxanthine + 5-Phospho-alpha-D-ribose 1-diphosphate => IMP + Diphosphate in the cytosol. Hypoxanthine phosphoribosyltransferase (Hypoxanthine) (EC 2.4.2.8), encoded by gpt or hpt.
- H2O + IMP => Inosine + Phosphate in the cytosol. 5'-nucleotidase (IMP) (EC 3.1.3.5, 3.1.3.99), encoded by umpG.
- H2O + Inosine => Hypoxanthine + D-Ribose in the cytosol. Inosine hydrolase (EC 3.2.2.1, 3.2.2.2, 3.2.2.8), encoded by rihC.
- Inosine + Phosphate <=> Hypoxanthine + Alpha-D-Ribose 1-phosphate in the cytosol. Purine-nucleoside phosphorylase (Inosine) (EC 2.4.2.1, 2.4.2.15), encoded by xapA or deoD.
- Guanosine + Phosphate <=> Guanine + Alpha-D-Ribose 1-phosphate in the cytosol. Purine-nucleoside phosphorylase (Guanosine) (EC 2.4.2.1, 2.4.2.15), encoded by xapA or deoD.
- Guanine + H+ + H2O => Ammonium + Xanthine in the cytosol. Guanine deaminase (EC 3.5.4.3), encoded by guaD.
- H2O + Nicotinamide adenine dinucleotide + Xanthine => H+ + Nicotinamide adenine dinucleotide - reduced + Urate in the cytosol. Xanthine dehydrogenase (EC 1.17.1.4), encoded by xdhA and xdhB and xdhC.
- 5-Phospho-alpha-D-ribose 1-diphosphate + Xanthine => Diphosphate + Xanthosine 5'-phosphate in the cytosol. Xanthine phosphoribosyltransferase (EC 2.4.2.22, 2.4.2.8), encoded by gpt.
- H2O + Xanthosine 5'-phosphate => Phosphate + Xanthosine in the cytosol. 5'-nucleotidase (XMP) (EC 3.1.3.5), encoded by umpG.
- H2O + Xanthosine => D-Ribose + Xanthine in the cytosol. Xanthosine hydrolase (EC 3.2.2.1), encoded by rihC.
- Guanine + 5-Phospho-alpha-D-ribose 1-diphosphate => GMP + Diphosphate in the cytosol. Guanine phosphoribosyltransferase (EC 2.4.2.22, 2.4.2.7, 2.4.2.8), encoded by gpt or hpt.
- ATP + GMP <=> ADP + GDP in the cytosol. Guanylate kinase (GMP:ATP) (EC 2.7.4.8), encoded by gmk.
- GMP + H2O => Guanosine + Phosphate in the cytosol. 5'-nucleotidase (GMP) (EC 3.1.3.5), encoded by umpG.
- ATP + Guanosine => ADP + GMP + H+ in the cytosol. Guanosine kinase (EC 2.7.1.73), encoded by gsk.
- Phosphate + Uridine <=> Alpha-D-Ribose 1-phosphate + Uracil in the cytosol. Pyrimidine-nucleoside phosphorylase (uracil) (EC 2.4.2.2, 2.4.2.3), encoded by udp.
- 5,6-dihydrouracil + Nicotinamide adenine dinucleotide <=> H+ + Nicotinamide adenine dinucleotide - reduced + Uracil in the cytosol. Dihydrouracil dehydrogenase (NAD) (EC 1.3.1.1), encoded by preA and preT.
- H+ + Nicotinamide adenine dinucleotide - reduced + O2 + Uracil => Nicotinamide adenine dinucleotide + Ureidoacrylate peracid in the cytosol. Pyrimidine oxygenase, encoded by rutA and rutF.
- H2O + Ureidoacrylate peracid => Carbamate + H+ + Peroxyaminoacrylate in the cytosol. Peroxyureidoacrylate hydrolase (EC 3.5.1.110), encoded by rutB.
- Carbamate + 2 H+ => CO2 + Ammonium in the cytosol. Carbamate deaminase (EC 3.5.1.110, 4.2.1.104), spontaneous (no gene).
- Nicotinamide adenine dinucleotide - reduced + Peroxyaminoacrylate => 3-Aminoacrylate + H2O + Nicotinamide adenine dinucleotide in the cytosol. Peroxyaminoacrylate reductase, encoded by rutC.
- 3-Aminoacrylate + H+ + H2O => Malonate semialdehyde + Ammonium in the cytosol. 3-aminoacrylate hydrolase (EC 3.5.1.-), encoded by rutD.
- H+ + Malonate semialdehyde + Nicotinamide adenine dinucleotide phosphate - reduced => 3-Hydroxypropanoate + Nicotinamide adenine dinucleotide phosphate in the cytosol. Malonic semialdehyde reductase (EC 1.1.1.-, 1.1.1.298), encoded by rutE or ydfG.
- 5-Phospho-alpha-D-ribose 1-diphosphate + Uracil => Diphosphate + UMP in the cytosol. Uracil phosphoribosyltransferase (EC 2.4.2.9), encoded by upp.
- H2O + UMP => Phosphate + Uridine in the cytosol. 5'-nucleotidase (UMP) (EC 3.1.3.5), encoded by umpG or yjjG.
- GTP + Uridine => GDP + H+ + UMP in the cytosol. Uridine kinase (GTP:Uridine) (EC 2.7.1.48), encoded by udk.
- ATP + UMP <=> ADP + UDP in the cytosol. UMP kinase (EC 2.7.4.14, 2.7.4.22, 2.7.4.4), encoded by cmk or pyrH.
- ATP + Inosine => ADP + H+ + IMP in the cytosol. Insosine kinase (EC 2.7.1.73), encoded by gsk.
- 2 ATP + H+ => P1,P4-Bis(5'-adenosyl) tetraphosphate + Diphosphate in the cytosol. Ap4A synthetase (EC 2.7.7), encoded by lysU.
- P1,P4-Bis(5'-adenosyl) tetraphosphate + H2O => 2 ADP + 2 H+ in the cytosol. Ap4A hydrolase (EC 3.6.1.41), encoded by apaH.
- P1,P5-Bis(5'-adenosyl) pentaphosphate + H2O => ADP + ATP + 2 H+ in the cytosol. Ap5A hydrolase (EC 3.6.1.61), encoded by apaH.
- ATP + H+ + H2O => ITP + Ammonium in the cytosol. ATP amine hydrolysis (spontaneous) (EC 3.5.4.17, 3.5.4.18), spontaneous (no gene).
- AMP + ITP <=> ADP + IDP in the cytosol. Adentylate kinase (ITP), encoded by adk.
- H2O + ITP => H+ + IDP + Phosphate in the cytosol. Nucleoside-triphosphatase (ITP) (EC 3.6.1, 3.6.1.5), encoded by rsgA or yjjX.
- H2O + ITP => H+ + IMP + Diphosphate in the cytosol. Nucleoside triphosphate pyrophosphorylase (itp) (EC 3.6.1.-, 3.6.1.8, 3.6.1.9), encoded by rdgB.
- CMP + H2O => Cytosine + Alpha-D-Ribose 5-phosphate in the cytosol. CMP nucleosidase (EC 3.2.2.10), no gene assigned.
- Cytosine + H+ + H2O => Ammonium + Uracil in the cytosol. Cytosine deaminase (EC 3.5.4.1), encoded by codA.
- ATP + CMP <=> ADP + CDP in the cytosol. Cytidylate kinase (CMP) (EC 2.7.4.14, 2.7.4.25), encoded by cmk.
- ATP + CDP <=> ADP + CTP in the cytosol. Nucleoside-diphosphate kinase (ATP:CDP) (EC 2.7.4.6), encoded by ndk or adk.
- CTP + H2O => CDP + H+ + Phosphate in the cytosol. Nucleoside-triphosphatase (CTP) (EC 3.6.1.15, 3.6.1.5), encoded by rsgA.
- CDP + Reduced thioredoxin => DCDP + H2O + Oxidized thioredoxin in the cytosol. Ribonucleoside-diphosphate reductase (CDP) (EC 1.17.4.1), encoded by ((nrdA and nrdB) and trxA) or ((nrdA and nrdB) and trxC).
- ATP + DCMP <=> ADP + DCDP in the cytosol. Cytidylate kinase (dCMP) (EC 2.7.4.13, 2.7.4.14, 2.7.4.25), encoded by cmk.
- ATP + DCDP <=> ADP + DCTP in the cytosol. Nucleoside-diphosphate kinase (ATP:dCDP) (EC 2.7.4.6), encoded by adk or ndk.
- DCTP + H+ + H2O => DUTP + Ammonium in the cytosol. DCTP deaminase (EC 3.5.4.13), encoded by dcd.
- DUTP + H2O => DUMP + H+ + Diphosphate in the cytosol. DUTP diphosphatase (EC 3.6.1.-, 3.6.1.23, 3.6.1.9), encoded by dut or nudI.
- DUMP + H2O => Deoxyuridine + Phosphate in the cytosol. 5'-nucleotidase (dUMP) (EC 3.1.3.5, 3.1.3.89), encoded by yfbR or umpG or yjjG.
- ATP + Deoxyuridine => ADP + DUMP + H+ in the cytosol. Deoxyuridine kinase (ATP:Deoxyuridine) (EC 2.7.1.145, 2.7.1.21), encoded by tdk.
- DUMP + 5,10-Methylenetetrahydrofolate => 7,8-Dihydrofolate + DTMP in the cytosol. Thymidylate synthase (EC 2.1.1.45), encoded by thyA.
- ATP + DTMP <=> ADP + DTDP in the cytosol. DTMP kinase (EC 2.7.4.12, 2.7.4.13, 2.7.4.9), encoded by tmk.
- ATP + DTDP <=> ADP + DTTP in the cytosol. Nucleoside-diphosphate kinase (ATP:dTDP) (EC 2.7.4.6), encoded by adk or ndk.
- DTTP + H2O => DTMP + H+ + Diphosphate in the cytosol. Nucleoside triphosphate pyrophosphorylase (dttp) (EC 3.6.1.19, 3.6.1.9), encoded by mazG or nudI.
- DTMP + H2O => Phosphate + Thymidine in the cytosol. 5'-nucleotidase (dTMP) (EC 3.1.3.35, 3.1.3.5, 3.1.3.89), encoded by yfbR or umpG or yjjG.
- ATP + Thymidine => ADP + DTMP + H+ in the cytosol. Thymidine kinase (ATP:thymidine) (EC 2.7.1.145, 2.7.1.21), encoded by tdk.
- ATP + DUDP <=> ADP + DUTP in the cytosol. Nucleoside-diphosphate kinase (ATP:dUDP) (EC 2.7.4.6), encoded by ndk or adk.
- DCTP + H2O => DCMP + H+ + Diphosphate in the cytosol. Nucleoside triphosphate pyrophosphorylase (dctp) (EC 3.6.1.12, 3.6.1.65, 3.6.1.9), encoded by mazG or nudI or nudG.
- DCMP + H2O => Deoxycytidine + Phosphate in the cytosol. 5'-nucleotidase (dCMP) (EC 3.1.3.5, 3.1.3.89), encoded by umpG or yfbR.
- Deoxycytidine + H+ + H2O => Deoxyuridine + Ammonium in the cytosol. Deoxycytidine deaminase (EC 3.5.4.5), encoded by cdd.
- CDP + Glutaredoxin (reduced) => DCDP + Glutaredoxin (oxidized) + H2O in the cytosol. Ribonucleoside-diphosphate reductase (CDP) (glutaredoxin), encoded by (grxA and (nrdE and nrdF)) or (grxC and (nrdE and nrdF)) or (grxD and (nrdE and nrdF)) or (grxB and (nrdE and nrdF)).
- CTP + H2O => CMP + H+ + Diphosphate in the cytosol. Nucleoside triphosphate pyrophosphorylase (ctp) (EC 3.6.1.65, 3.6.1.8, 3.6.1.9), encoded by nudG or mazG.
- CTP + 2 Flavodoxin reduced + 2 H+ => DCTP + 2 Flavodoxin semi oxidized + H2O in the cytosol. Ribonucleoside-triphosphate reductase (CTP) (flavodoxin), encoded by (fldA and fpr and nrdD and nrdG) or (fldB and fpr and nrdD and nrdG) or (fldA and nrdD) or (fldB and nrdD).
- P1,P4-Bis(5'-guanosyl) tetraphosphate + H2O => 2 GDP + 2 H+ in the cytosol. Gp4G hydrolase, encoded by apaH.
- GTP + H+ + H2O => Ammonium + XTP in the cytosol. GTP amine hydrolysis (spontaneous), spontaneous (no gene).
- H2O + XTP => H+ + Phosphate + XDP in the cytosol. Nucleoside-triphosphatase (XTP) (EC 3.6.1), encoded by yjjX.
- H2O + XTP => H+ + Diphosphate + Xanthosine 5'-phosphate in the cytosol. Nucleoside triphosphate pyrophosphorylase (xtp) (EC 3.6.1.-, 3.6.1.66), encoded by rdgB.
- GTP => 3',5'-Cyclic GMP + Diphosphate in the cytosol. Guanylate cyclase (EC 4.6.1.1, 4.6.1.2), no gene assigned.
- 3',5'-Cyclic GMP + H2O => GMP + H+ in the cytosol. 3',5'-cyclic-nucleotide phosphodiesterase (EC 3.1.4.17, 3.1.4.35), encoded by dosP.
- ATP + GDP <=> ADP + GTP in the cytosol. Nucleoside-diphosphate kinase (ATP:GDP) (EC 2.7.4.6), encoded by adk or ndk.
- ATP + UDP <=> ADP + UTP in the cytosol. Nucleoside-diphosphate kinase (ATP:UDP) (EC 2.7.4.6), encoded by adk or ndk.
- H2O + UTP => H+ + Diphosphate + UMP in the cytosol. Nucleoside triphosphate pyrophosphorylase (utp) (EC 3.6.1.8, 3.6.1.9), encoded by mazG.
- 2 Flavodoxin reduced + 2 H+ + UTP => DUTP + 2 Flavodoxin semi oxidized + H2O in the cytosol. Ribonucleoside-triphosphate reductase (UTP) (flavodoxin), encoded by (fldA and fpr and nrdD and nrdG) or (fldB and fpr and nrdD and nrdG) or (fldA and nrdD) or (fldB and nrdD).
- ATP + H+ + Nicotinate D-ribonucleotide <=> Deamino-NAD+ + Diphosphate in the cytosol. Nicotinate-nucleotide adenylyltransferase (EC 2.7.7.1, 2.7.7.18), encoded by nadD.
- H2O + Xanthosine 5'-phosphate => Phosphate + Xanthosine in the periplasm. 5'-nucleotidase (XMP) (EC 3.1.3.5), encoded by ushA or aphA.
- H2O + IMP => Inosine + Phosphate in the periplasm. 5'-nucleotidase (IMP) (EC 3.1.3.5, 3.1.3.99), encoded by ushA or aphA.
- DIMP + H2O => Deoxyinosine + Phosphate in the periplasm. 5'-nucleotidase (dIMP) (periplasm), encoded by ushA or aphA.
- DUMP + H2O => Deoxyuridine + Phosphate in the periplasm. 5'-nucleotidase (dUMP) (EC 3.1.3.5, 3.1.3.89), encoded by ushA or aphA.
- H2O + UMP => Phosphate + Uridine in the periplasm. 5'-nucleotidase (UMP) (EC 3.1.3.5), encoded by ushA or aphA.
- DCMP + H2O => Deoxycytidine + Phosphate in the periplasm. 5'-nucleotidase (dCMP) (EC 3.1.3.5, 3.1.3.89), encoded by ushA or aphA.
- CMP + H2O => Cytidine + Phosphate in the cytosol. 5'-nucleotidase (CMP) (EC 3.1.3.5, 3.1.3.91), encoded by umpG.
- Cytidine + H+ + H2O => Ammonium + Uridine in the cytosol. Cytidine deaminase (EC 3.5.4.5), encoded by cdd.
- Cytidine + GTP => CMP + GDP + H+ in the cytosol. Cytidine kinase (GTP) (EC 2.7.1.213, 2.7.1.48), encoded by udk.
- CMP + H2O => Cytidine + Phosphate in the periplasm. 5'-nucleotidase (CMP) (EC 3.1.3.5, 3.1.3.91), encoded by ushA or aphA.
- DTMP + H2O => Phosphate + Thymidine in the periplasm. 5'-nucleotidase (dTMP) (EC 3.1.3.35, 3.1.3.5, 3.1.3.89), encoded by ushA or aphA.
- DAMP + H2O => Deoxyadenosine + Phosphate in the periplasm. 5'-nucleotidase (dAMP) (EC 3.1.3.5, 3.1.3.89), encoded by ushA or aphA.
- AMP + H2O => Adenosine + Phosphate in the cytosol. 5'-nucleotidase (AMP) (EC 3.1.3.5), encoded by umpG.
- Adenosine + H+ + H2O => Inosine + Ammonium in the cytosol. Adenosine deaminase (EC 3.5.4.4), encoded by add.
- Adenosine + ATP => ADP + AMP + H+ in the cytosol. Adenosine kinase (EC 2.7.1.20, 2.7.1.74), encoded by adk.
- AMP + H2O => Adenosine + Phosphate in the periplasm. 5'-nucleotidase (AMP) (EC 3.1.3.5), encoded by ushA or aphA.
- DGMP + H2O => Deoxyguanosine + Phosphate in the periplasm. 5'-nucleotidase (dGMP) (EC 3.1.3.5, 3.1.3.89), encoded by ushA or aphA.
- GMP + H2O => Guanosine + Phosphate in the periplasm. 5'-nucleotidase (GMP) (EC 3.1.3.5), encoded by ushA or aphA.
- ATP + H2O => ADP + H+ + Phosphate in the cytosol. Nucleoside-triphosphatase (ATP) (EC 3.6.1.15, 3.6.1.3, 3.6.1.5), encoded by hscC or rsgA.
- GTP + H2O => GDP + H+ + Phosphate in the cytosol. Nucleoside-triphosphatase (GTP) (EC 3.6.1.15, 3.6.1.5, 3.6.5.1), encoded by rsgA.
- GTP + H2O => GDP + H+ + Phosphate in the periplasm. Nucleoside-triphosphatase (GTP) (periplasm) (EC 3.6.1.15, 3.6.1.5, 3.6.5.1), encoded by appA.
- GTP + H2O => GMP + H+ + Diphosphate in the cytosol. Nucleoside triphosphate pyrophosphorylase (gtp) (EC 3.6.1.-, 3.6.1.8, 3.6.1.9), encoded by mutT or mazG.
- ATP + H2O => AMP + H+ + Diphosphate in the cytosol. Nucleoside triphosphate pyrophosphorylase (atp) (EC 3.6.1.8, 3.6.1.9), encoded by mazG.
- GTP + H2O => Guanosine + Inorganic triphosphate in the cytosol. Nucleoside triphosphate tripolyhydrolase, encoded by dgt.
- ADP + Reduced thioredoxin => DADP + H2O + Oxidized thioredoxin in the cytosol. Ribonucleoside-diphosphate reductase (ADP) (EC 1.17.4.1), encoded by ((nrdA and nrdB) and trxC) or ((nrdA and nrdB) and trxA).
- ATP + DAMP <=> ADP + DADP in the cytosol. Deoxyadenylate kinase (EC 2.7.4.11, 2.7.4.13, 2.7.4.3), encoded by adk.
- ATP + DADP <=> ADP + DATP in the cytosol. Nucleoside-diphosphate kinase (ATP:dADP) (EC 2.7.4.6), encoded by adk or ndk.
- DATP + H+ + H2O => DITP + Ammonium in the cytosol. DATP amine hydrolysis (spontaneous), spontaneous (no gene).
- DITP + H2O => DIDP + H+ + Phosphate in the cytosol. Nucleoside-triphosphatase (dITP), encoded by yjjX.
- DITP + H2O => DIMP + H+ + Diphosphate in the cytosol. Nucleoside triphosphate pyrophosphorylase (ditp) (EC 3.6.1.-, 3.6.1.66), encoded by rdgB.
- DIMP + H2O => Deoxyinosine + Phosphate in the cytosol. 5'-nucleotidase (dIMP), encoded by yfbR or umpG.
- DATP + H2O => DAMP + H+ + Diphosphate in the cytosol. Nucleoside triphosphate pyrophosphorylase (datp) (EC 3.6.1.19, 3.6.1.9), encoded by mazG or nudB.
- DAMP + H2O => Deoxyadenosine + Phosphate in the cytosol. 5'-nucleotidase (dAMP) (EC 3.1.3.5, 3.1.3.89), encoded by yfbR or umpG.
- Deoxyadenosine + H+ + H2O => Deoxyinosine + Ammonium in the cytosol. Deoxyadenosine deaminase (EC 3.5.4.4), encoded by add.
- ADP + Glutaredoxin (reduced) => DADP + Glutaredoxin (oxidized) + H2O in the cytosol. Ribonucleoside-diphosphate reductase (ADP) (glutaredoxin), encoded by (grxB and (nrdE and nrdF)) or (grxC and (nrdE and nrdF)) or (grxD and (nrdE and nrdF)) or (grxA and (nrdE and nrdF)).
- GDP + Reduced thioredoxin => DGDP + H2O + Oxidized thioredoxin in the cytosol. Ribonucleoside-diphosphate reductase (GDP) (EC 1.17.4.1), encoded by ((nrdA and nrdB) and trxA) or ((nrdA and nrdB) and trxC).
- ATP + DGMP <=> ADP + DGDP in the cytosol. Deoxyguanylate kinase (dGMP:ATP) (EC 2.7.4.12, 2.7.4.13, 2.7.4.8), encoded by gmk.
- ATP + DGDP <=> ADP + DGTP in the cytosol. Nucleoside-diphosphate kinase (ATP:dGDP) (EC 2.7.4.6), encoded by adk or ndk.
- DGTP + H2O => DGMP + H+ + Diphosphate in the cytosol. Nucleoside triphosphate pyrophosphorylase (dgtp) (EC 3.6.1.-, 3.6.1.19, 3.6.1.9), encoded by mutT or mazG.
- DGMP + H2O => Deoxyguanosine + Phosphate in the cytosol. 5'-nucleotidase (dGMP) (EC 3.1.3.5, 3.1.3.89), encoded by yfbR or umpG.
- DGTP + H2O => Deoxyguanosine + Inorganic triphosphate in the cytosol. Nucleoside triphosphate tripolyhydrolase (EC 3.1.5.1), encoded by dgt.
- GDP + Glutaredoxin (reduced) => DGDP + Glutaredoxin (oxidized) + H2O in the cytosol. Ribonucleoside-diphosphate reductase (GDP) (glutaredoxin), encoded by (grxA and (nrdE and nrdF)) or (grxC and (nrdE and nrdF)) or (grxB and (nrdE and nrdF)) or (grxD and (nrdE and nrdF)).
- Reduced thioredoxin + UDP => DUDP + H2O + Oxidized thioredoxin in the cytosol. Ribonucleoside-diphosphate reductase (UDP) (EC 1.17.4.1), encoded by ((nrdA and nrdB) and trxA) or ((nrdA and nrdB) and trxC).
- Glutaredoxin (reduced) + UDP => DUDP + Glutaredoxin (oxidized) + H2O in the cytosol. Ribonucleoside-diphosphate reductase (UDP) (glutaredoxin), encoded by (grxA and (nrdE and nrdF)) or (grxB and (nrdE and nrdF)) or (grxC and (nrdE and nrdF)) or (grxD and (nrdE and nrdF)).
- ATP + 2 Flavodoxin reduced + 2 H+ => DATP + 2 Flavodoxin semi oxidized + H2O in the cytosol. Ribonucleoside-triphosphate reductase (ATP) (flavodoxin), encoded by (fldA and fpr and nrdD and nrdG) or (fldB and fpr and nrdD and nrdG) or (fldA and nrdD) or (fldB and nrdD).
- 2 Flavodoxin reduced + GTP + 2 H+ => DGTP + 2 Flavodoxin semi oxidized + H2O in the cytosol. Ribonucleoside-triphosphate reductase (GTP) (flavodoxin), encoded by (fldA and fpr and nrdD and nrdG) or (fldB and fpr and nrdD and nrdG) or (fldA and nrdD) or (fldB and nrdD).

Genes: cpdB, rutD, add, adeD, adk, cyaA, nudE, nudF, apt, amn, apaH, lysU, codA, cdd, udk, cmk, dcd, gmk, tmk, preA, preT, tdk, deoA, deoD, dut, nudI, gsk, guaD, gpt, hpt, xdhA, xdhB, xdhC, rihC, rutE, ydfG, ndk, nadD, yfbR, umpG, yjjG, ushA, aphA, hscC, rsgA, yjjX, appA, mutT, mazG, rdgB, nudG, nudB, dgt, dosP, rutC, xapA, udp, rutA, rutF, nrdA, nrdB, trxC, trxA, grxB, nrdE, nrdF, grxC, grxD, grxA, fldA, fpr, nrdD, nrdG, fldB, thyA, pyrH, upp, rutB

Subsystem: Nucleotide Salvage Pathway